folate transformations I in an organism or community that the file does not name
Subsystem of GCA_900200035.1 (dienerlab/2026_strain_course), a genome-scale metabolic model of an organism or community that the file does not name. It holds 10 reactions and 7 genes.

1. 5-Methyltetrahydrofolate:L-homocysteine S-methyltransferase (rxn00693_c0), EC 2.1.1.13
   Homocysteine + 5-Methyltetrahydrofolate → L-Methionine + Tetrahydrofolate  (cytosol)
   Genes: FZTC01000009_1_9

2. Formate:tetrahydrofolate ligase (ADP-forming) (rxn00690_c0), EC 6.3.4.3
   ATP + Formate + Tetrahydrofolate → Phosphate + ADP + 10-Formyltetrahydrofolate  (cytosol)

3. 10-Formyltetrahydrofolate amidohydrolase (rxn00691_c0), EC 3.5.1.10
   H2O + 10-Formyltetrahydrofolate → H+ + Formate + Tetrahydrofolate  (cytosol)
   Genes: FZTC01000019_1_794

4. 5,10-Methylenetetrahydrofolate:glycine hydroxymethyltransferase (rxn00692_c0), EC 2.1.2.1
   H2O + Glycine + 5-10-Methylenetetrahydrofolate ⇌ L-Serine + Tetrahydrofolate  (cytosol)
   Genes: FZTC01000022_1_402

5. 5,10-methylenetetrahydromethanopterin:glycine hydroxymethyltransferase (rxn15964_c0), EC 2.1.2.1
   L-Serine + H4MPT → H2O + Glycine + 5,10-Methylenetetrahydromethanopterin  (cytosol)
   Genes: FZTC01000022_1_402 Closed in the default model.

6. glycine synthase (rxn00908_c0), EC 1.4.4.2
   NAD + Glycine + Tetrahydrofolate → CO2 + NH3 + NADH + 5-10-Methylenetetrahydrofolate  (cytosol)
   Genes: FZTC01000034_1_62

7. 5,10-methylenetetrahydrofolate:NADP+ oxidoreductase (rxn00907_c0), EC 1.5.1.5
   NADP + 5-10-Methylenetetrahydrofolate ⇌ NADPH + 5-10-Methenyltetrahydrofolate  (cytosol)
   Genes: FZTC01000015_1_342

8. 5,10-Methenyltetrahydrofolate 5-hydrolase(decyclizing) (rxn01211_c0), EC 3.5.4.9
   H2O + 5-10-Methenyltetrahydrofolate ⇌ H+ + 10-Formyltetrahydrofolate  (cytosol)
   Genes: FZTC01000015_1_342

9. 5-Formyltetrahydrofolate cyclo-ligase (ADP-forming) (rxn01653_c0), EC 6.3.3.2
   ATP + 5-Formyltetrahydrofolate → Phosphate + ADP + 5-10-Methenyltetrahydrofolate  (cytosol)
   Genes: FZTC01000034_1_70

10. 5-methyltetrahydropteroyltri-L-glutamate:L-selenohomocysteine Se-methyltransferase (rxn16206_c0), EC 2.1.1.13
   5-Methyltetrahydropteroyltri-L-glutamate + Selenohomocysteine ⇌ Tetrahydropteroyltri-L-glutamate + Selenomethionine  (cytosol)
   Genes: FZTC01000007_1_66 or FZTC01000009_1_9